Pentose phosphate pathway in an organism or community that the file does not name
Subsystem of GCF_001422865 (apachecolab/GEM-Generation-Pipeline), a genome-scale metabolic model of an organism or community that the file does not name. It holds 11 reactions and 10 genes.
The model file names no subsystems; reactions are grouped by the subsystem or pathway that their identifiers have in BiGG, VMH, KEGG or MetaCyc, so a group may be only a fragment of its pathway.

- Beta D glucose 6 phosphate + NADP+ => 6-phospho-D-glucono-1,5-lactone + H+ + NADPH in the cytosol. Beta-D-Glucose-6-phosphate NADP+ 1-oxoreductase (EC 1.1.1.363, 1.1.1.49), encoded by WP_055969392.1. KEGG R02736; MetaNetX MNXR99903.
- D-Glucose 6-phosphate + NADP+ <=> 6-phospho-D-glucono-1,5-lactone + H+ + NADPH in the cytosol. Glucose 6-phosphate dehydrogenase (EC 1.1.1.363, 1.1.1.49), encoded by WP_055961508.1 or WP_055968015.1 or WP_055969392.1. Rhea 15841, 15842; KEGG R00835; MetaNetX MNXR99907.
- 6-phospho-D-glucono-1,5-lactone + H2O => 6-Phospho-D-gluconate + H+ in the cytosol. 6-phosphogluconolactonase (EC 3.1.1.31), encoded by WP_056554536.1. Rhea 12556, 12557; KEGG R02035; MetaNetX MNXR102539.
- 6-Phospho-D-gluconate => 2-Dehydro-3-deoxy-D-gluconate 6-phosphate + H2O in the cytosol. 6-phosphogluconate dehydratase (EC 4.2.1.12), no gene assigned. Rhea 17277, 17278; KEGG R02036; MetaNetX MNXR97898.
- 2-Dehydro-3-deoxy-D-gluconate 6-phosphate => Glyceraldehyde 3-phosphate + Pyruvate in the cytosol. 2-dehydro-3-deoxy-phosphogluconate aldolase (EC 4.1.2.14, 4.1.2.55), encoded by WP_056575209.1. Rhea 17089, 17090; KEGG R05605; MetaNetX MNXR97897.
- Glyceraldehyde 3-phosphate + Sedoheptulose 7-phosphate <=> D-Erythrose 4-phosphate + D-Fructose 6-phosphate in the cytosol. Transaldolase (EC 2.2.1.2), encoded by WP_056577291.1. Rhea 17053, 17054; KEGG R01827; MetaNetX MNXR104715.
- D-Erythrose 4-phosphate + D-Xylulose 5-phosphate <=> D-Fructose 6-phosphate + Glyceraldehyde 3-phosphate in the cytosol. Transketolase (EC 2.2.1.1), encoded by WP_056577294.1. Rhea 27626, 27627; KEGG R01830; MetaNetX MNXR104869.
- Alpha-D-Ribose 5-phosphate + D-Xylulose 5-phosphate <=> Glyceraldehyde 3-phosphate + Sedoheptulose 7-phosphate in the cytosol. Transketolase (EC 2.2.1.1), encoded by WP_056577294.1. MetaNetX MNXR104868.
- 6-Phospho-D-gluconate + NADP+ => CO2 + NADPH + D-Ribulose 5-phosphate in the cytosol. Phosphogluconate dehydrogenase (EC 1.1.1.351, 1.1.1.44), encoded by WP_235497440.1. Rhea 10116, 10117; KEGG R01528; MetaNetX MNXR100389.
- D-Ribulose 5-phosphate <=> D-Xylulose 5-phosphate in the cytosol. Ribulose 5-phosphate 3-epimerase (EC 5.1.3.1), encoded by WP_056577576.1. Rhea 13677, 13678; KEGG R01529; MetaNetX MNXR104083.
- Alpha-D-Ribose 5-phosphate <=> D-Ribulose 5-phosphate in the cytosol. Ribose-5-phosphate isomerase (EC 5.3.1.6), encoded by WP_056553036.1. MetaNetX MNXR104084.

Genes: WP_056575209.1, WP_055969392.1, WP_055961508.1, WP_055968015.1, WP_235497440.1, WP_056554536.1, WP_056577576.1, WP_056553036.1, WP_056577291.1, WP_056577294.1